S1SBMLmodel (Ilchaffurin/Cobrapy_analysis_internship): Isoleucine degradation
Organism: Homo sapiens
6 reactions and 9 genes.

1. ILETAm L-Isoleucine + 2-Oxoglutarate --> (S)-3-Methyl-2-oxopentanoicacid + L-Glutamate, EC 2.6.1.42
   2-Oxoglutarate + L-Isoleucine <=> L-Glutamate + (S)-3-Methyl-2-oxopentanoic acid  (mitochondrion)
   Genes: BCAT2

2. OIVD3m NAD+ + CoA + (S)-3-Methyl-2-oxopentanoicacid -> NADH + CO2 + (S)-2-Methylbutanoyl-CoA, EC 1.2.4.4, 2.3.1.168, 1.8.1.4
   NAD + CoA + (S)-3-Methyl-2-oxopentanoic acid => NADH + CO2 + 2-Methylbutanoyl-CoA  (mitochondrion)
   Genes: BCKDHA and BCKDHB and DBT and DLD

3. r0603 (S)-2-Methylbutanoyl-CoA + Q --> 2-Methylbut-2-enoyl-CoA + QH2, EC 1.3.8.1
   2-Methylbutanoyl-CoA + Ubiquinone => 2-Methylbut-2-enoyl-CoA + Ubiquinol  (mitochondrion)
   Genes: ACADS

4. ECOAH9m 2-Methylbut-2-enoyl-CoA + H2O --> (2S,3S)-3-Hydroxy-2-methylbutanoyl-CoA, EC 4.2.1.17
   H2O + 2-Methylbut-2-enoyl-CoA => (2S,3S)-3-Hydroxy-2-methylbutanoyl-CoA  (mitochondrion)
   Genes: ECHS1

5. HACD9m (2S,3S)-3-Hydroxy-2-methylbutanoyl-CoA + NAD+ --> 2-Methylacetoacetyl-CoA + NADH + H+, EC 1.1.1.35
   NAD + (2S,3S)-3-Hydroxy-2-methylbutanoyl-CoA <=> H + NADH + 2-Methylacetoacetyl-CoA  (mitochondrion)
   Genes: HADH

6. ACACT10m CoA + 2-Methylacetoacetyl-CoA --> Propanoyl-CoA + Acetyl-CoA, EC 2.3.1.16
   CoA + 2-Methylacetoacetyl-CoA => Acetyl-CoA + Propanoyl-CoA  (mitochondrion)
   Genes: ACAA2

Genes: BCAT2, BCKDHA, BCKDHB, DBT, DLD, ACADS, ECHS1, HADH, ACAA2